One subsystem of Pelethosoma_sp944332155_corn_gapFilled_adapted (ParkinsonLab/Chicken_microbiome), a genome-scale metabolic model of an organism or community that the file does not name: 4 reactions and 2 genes.

- H2O + PPi => 2 Phosphate + H+ in the cytosol. diphosphate phosphohydrolase (EC 3.6.1.1), encoded by k141_236_1051_1776.
- H2O + Triphosphate => PPi + Phosphate + H+ in the cytosol. Triphosphate phosphohydrolase (EC 3.6.1.1), encoded by k141_236_1051_1776.
- PRPP + Adenine => PPi + H+ + AMP in the cytosol. AMP:diphosphate phospho-D-ribosyltransferase (EC 2.4.2.8), encoded by k141_16_1402_878.
- PRPP + Guanine => PPi + H+ + GMP in the cytosol. GMP:diphosphate 5-phospho-alpha-D-ribosyltransferase (EC 2.4.2.8), encoded by k141_16_1402_878.

Genes: k141_236_1051_1776, k141_16_1402_878

Subsystem: (aminomethyl)phosphonate degradation